# Valine, leucine and isoleucine degradation - Pandoraea pnomenusa 3kgm
KEGG pathway ppk00280
Organism: Pandoraea pnomenusa 3kgm (Prokaryotes > Bacteria > Betaproteobacteria > Pandoraea)
Derived from the reference map by orthology, which does not show that the pathway is active here.
Class: Metabolism > Amino acid metabolism

## Leucine degradation, leucine => acetoacetate + acetyl-CoA (module M00036, partly present)
(1) L-Leucine <=> 4-Methyl-2-oxopentanoate. L-Leucine + 2-Oxoglutarate <=> 4-Methyl-2-oxopentanoate + L-Glutamate (R01090, EC 2.6.1.42). Catalysed by branched-chain amino acid aminotransferase: U875_20545.
(2) 4-Methyl-2-oxopentanoate + Enzyme N6-(lipoyl)lysine => [Dihydrolipoyllysine-residue (2-methylpropanoyl)transferase] S-(3-methylbutanoyl)dihydrolipoyllysine. Reaction R07601 then R07602. No gene is listed for this step.
(3) [Dihydrolipoyllysine-residue (2-methylpropanoyl)transferase] S-(3-methylbutanoyl)dihydrolipoyllysine => 3-Methylbutanoyl-CoA + Enzyme N6-(dihydrolipoyl)lysine. Reaction R04097. No gene is listed for this step.
(4) Enzyme N6-(dihydrolipoyl)lysine => Enzyme N6-(lipoyl)lysine. Enzyme N6-(dihydrolipoyl)lysine + NAD+ <=> Enzyme N6-(lipoyl)lysine + NADH + H+ (R07618, EC 1.8.1.4). Catalysed by dihydrolipoyl dehydrogenase: U875_09845, U875_14380.
(5) From the product of step 3: 3-Methylbutanoyl-CoA => 3-Methylcrotonyl-CoA. 3-Methylbutanoyl-CoA + FAD <=> 3-Methylcrotonyl-CoA + FADH2 (R04095, EC 1.3.8.4, 1.3.8.7). Catalysed by acyl-CoA dehydrogenase: U875_15035; isovaleryl-CoA dehydrogenase: U875_21610.
(6) 3-Methylcrotonyl-CoA => 3-Methylglutaconyl-CoA. ATP + 3-Methylcrotonyl-CoA + HCO3- <=> ADP + Orthophosphate + 3-Methylglutaconyl-CoA (R04138, EC 6.4.1.4). Catalysed by 3-methylcrotonyl-CoA carboxylase alpha subunit: U875_21675; 3-methylcrotonyl-CoA carboxylase beta subunit: U875_21645.
(7) 3-Methylglutaconyl-CoA <=> (S)-3-Hydroxy-3-methylglutaryl-CoA. (S)-3-Hydroxy-3-methylglutaryl-CoA <=> 3-Methylglutaconyl-CoA + H2O (R02085, EC 4.2.1.18). Catalysed by methylglutaconyl-CoA hydratase: U875_21650.
(8) (S)-3-Hydroxy-3-methylglutaryl-CoA => Acetoacetate. (S)-3-Hydroxy-3-methylglutaryl-CoA <=> Acetyl-CoA + Acetoacetate (R01360, EC 4.1.3.4). Catalysed by hydroxymethylglutaryl-CoA lyase: U875_21730.

## Further reactions
- (S)-2-Methylbutanoyl-CoA => 2-Methylbut-2-enoyl-CoA. (S)-2-Methylbutanoyl-CoA + Acceptor <=> 2-Methylbut-2-enoyl-CoA + Reduced acceptor (R03172, EC 1.3.8.7). Catalysed by acyl-CoA dehydrogenase: U875_15035.
- 2-Methylbut-2-enoyl-CoA => (2S,3S)-3-Hydroxy-2-methylbutanoyl-CoA. (2S,3S)-3-Hydroxy-2-methylbutanoyl-CoA <=> 2-Methylbut-2-enoyl-CoA + H2O (R04204, EC 4.2.1.17). Catalysed by enoyl-CoA hydratase: U875_01425.
- 2-Methylacetoacetyl-CoA => Propanoyl-CoA + Acetyl-CoA. Propanoyl-CoA + Acetyl-CoA <=> CoA + 2-Methylacetoacetyl-CoA (R00927, EC 2.3.1.16). Catalysed by acetyl-CoA acyltransferase: U875_00975, U875_19660.
- Acetyl-CoA <=> Acetoacetyl-CoA. 2 Acetyl-CoA <=> CoA + Acetoacetyl-CoA (R00238, EC 2.3.1.16, 2.3.1.9). Catalysed by acetyl-CoA C-acetyltransferase: U875_04905, U875_05060, U875_10035, U875_10060, U875_10375, U875_20620, U875_21625, U875_23095; acetyl-CoA acyltransferase: U875_00975, U875_19660.
- 2-Methylpropanoyl-CoA => 2-Methylprop-2-enoyl-CoA. 2-Methylpropanoyl-CoA + Acceptor <=> 2-Methylprop-2-enoyl-CoA + Reduced acceptor (R02661, EC 1.3.8.7). Catalysed by acyl-CoA dehydrogenase: U875_15035.
- 2-Methylprop-2-enoyl-CoA => (S)-3-Hydroxyisobutyryl-CoA. 2-Methylprop-2-enoyl-CoA + H2O <=> (S)-3-Hydroxyisobutyryl-CoA (R04224, EC 4.2.1.17). Catalysed by enoyl-CoA hydratase: U875_01425.
- (S)-3-Hydroxyisobutyrate <=> (S)-Methylmalonate semialdehyde. (S)-3-Hydroxyisobutyrate + NAD+ <=> (S)-Methylmalonate semialdehyde + NADH + H+ (R05066, EC 1.1.1.31). Catalysed by 3-hydroxyisobutyrate dehydrogenase: U875_03050, U875_06840.
- (S)-Methylmalonate semialdehyde => Methylmalonate. (S)-Methylmalonate semialdehyde + NAD+ + H2O <=> Methylmalonate + NADH + H+ (R03869, EC 1.2.1.3). Catalysed by aldehyde dehydrogenase (NAD+): U875_06845, U875_12615, U875_17435.
- Methylmalonate => (R)-Methylmalonyl-CoA. Methylmalonate + CoA + ATP <=> (R)-Methylmalonyl-CoA + AMP + Diphosphate (R03383, EC 6.2.1.-). Catalysed by malonyl-CoA/methylmalonyl-CoA synthetase: U875_17795.
- 3-Methylcrotonyl-CoA <=> 3-Hydroxyisovaleryl-CoA. 3-Hydroxyisovaleryl-CoA <=> 3-Methylcrotonyl-CoA + H2O (R04137, EC 4.2.1.17). Catalysed by enoyl-CoA hydratase: U875_01425.
- Acetoacetate <=> Acetoacetyl-CoA. Succinyl-CoA + Acetoacetate <=> Succinate + Acetoacetyl-CoA (R00410, EC 2.8.3.5). Catalysed by 3-oxoacid CoA-transferase subunit A: U875_09170; 3-oxoacid CoA-transferase subunit B: U875_09175.
- L-Valine <=> 3-Methyl-2-oxobutanoic acid. L-Valine + 2-Oxoglutarate <=> 3-Methyl-2-oxobutanoic acid + L-Glutamate (R01214, EC 2.6.1.42). Catalysed by branched-chain amino acid aminotransferase: U875_20545.
- 2-Methyl-3-oxopropanoate => Propanoyl-CoA. 2-Methyl-3-oxopropanoate + CoA + NAD+ <=> Propanoyl-CoA + CO2 + NADH + H+ (R00922, EC 1.2.1.27). Catalysed by malonate-semialdehyde dehydrogenase (acetylating) / methylmalonate-semialdehyde dehydrogenase: U875_03045, U875_22175, U875_23765.
- L-Isoleucine <=> (S)-3-Methyl-2-oxopentanoic acid. L-Isoleucine + 2-Oxoglutarate <=> (S)-3-Methyl-2-oxopentanoic acid + L-Glutamate (R02199, EC 2.6.1.42). Catalysed by branched-chain amino acid aminotransferase: U875_20545.
- L-3-Aminoisobutanoate <=> (S)-Methylmalonate semialdehyde. L-Alanine + (S)-Methylmalonate semialdehyde <=> Pyruvate + L-3-Aminoisobutanoate (R04187, EC 2.6.1.18). Catalysed by beta-alanine--pyruvate transaminase: U875_22180.
